EMBL GEMs Jonquetella anthropi DSM 22815: Reactions with no subsystem
Organism: Jonquetella anthropi DSM 22815
9 reactions and 7 genes.

1. Alcohol dehydrogenase (ethanol, NADP), EC 1.1.1.71
   Acetaldehyde + H+ + NADPH => Ethanol + NADP+  (cytosol)
   Genes: WP_008521749.1

2. Cysteine lyase (nadph)
   L-Cysteine + H+ + NADPH => L-Alanine + Hydrogen sulfide + NADP+  (cytosol)
   Genes: WP_008523473.1

3. Biomass reaction
   0.000215957 10-Formyltetrahydrofolate + 0.497466 L-Alanine + 0.000215957 S-Adenosyl-L-methionine + 0.286451 L-Arginine + 0.233442 L-Asparagine + 0.233442 L-Aspartate + 52.4155 ATP + 0.00504062 Calcium + 0.00504062 Chloride + 0.000557809 CoA + 9.68419e-05 Co2+ + 0.129292 CTP + 0.000686609 Cu2+ + 0.0886878 L-Cysteine + 0.0253397 DATP + 0.0261638 DCTP + 0.0261638 DGTP + 0.0253397 DTTP + 0.000215957 FAD + 0.00650293 Fe2+ + 0.00756142 Fe3+ + 0.254849 L-Glutamine + 0.254849 L-Glutamate + 0.59329 Glycine + 0.208303 GTP + 47.0666 H2O + 0.0917461 L-Histidine + 0.281354 L-Isoleucine + 0.189029 Potassium + 0.436303 L-Leucine + 0.332324 L-Lysine + 0.148832 L-Methionine + 0.00840103 Magnesium + 0.000215957 5,10-Methylenetetrahydrofolate + 0.000669178 Mn2+ + 9.68419e-05 Menaquinol 8 + 0.00177318 NAD+ + 0.000432883 NADP+ + 0.179414 L-Phenylalanine + 0.214074 L-Proline + 0.000215957 Pyridoxal 5'-phosphate + 0.000215957 Riboflavin + 0.208977 L-Serine + 0.004201 Sulfate + 0.000215957 5,6,7,8-Tetrahydrofolate + 0.000215957 Thiamine diphosphate + 0.245675 L-Threonine + 0.0550478 L-Tryptophan + 0.133541 L-Tyrosine + 0.0968419 Undecaprenyl-diphospho-N-acetylmuramoyl-(N-acetylglucosamine)-L-ala-D-glu-meso-2,6-diaminopimeloyl-D-ala-D-ala + 0.139553 UTP + 0.409798 L-Valine + 0.000330231 Zinc => 52.2462 ADP + 52.2462 H+ + 52.242 Phosphate + 0.749462 Diphosphate  (cytosol)

4. Glutaredoxin reductase, EC 1.8.4.2
   Glutaredoxin (oxidized) + 2 Reduced glutathione => Glutaredoxin (reduced) + Oxidized glutathione  (cytosol)
   Genes: WP_008521675.1

5. 2-hydroxyhepta-2,4-diene-1,7-dioate isomerase
   2-Hydroxyhepta-2-4-dienedioate <=> 2-Oxohept-3-ene-1,7-dioate  (cytosol)

6. IMP cyclohydrolase, EC 3.5.4.10
   5-Formamido-1-(5-phospho-D-ribosyl)imidazole-4-carboxamide => H2O + IMP  (cytosol)
   Genes: WP_008523256.1

7. Phosphoglycerate kinase
   3-Phospho-D-glyceroyl phosphate + ADP <=> 3-Phospho-D-glycerate + ATP  (cytosol)
   Genes: WP_008521563.1

8. Ferredoxin : nadp reductase
   H+ + NADH + 2 NADP+ + Ferredoxin (reduced form 4:2) => NAD+ + 2 NADPH + Ferredoxin (oxidized form 4:2)  (cytosol)
   Genes: WP_008521085.1

9. Pyruvate synthase
   CoA + Pyruvate + Ferredoxin (oxidized form 4:2) <=> Acetyl-CoA + CO2 + H+ + Ferredoxin (reduced form 4:2)  (cytosol)
   Genes: WP_008522679.1

Genes: WP_008521749.1, WP_008523473.1, WP_008521085.1, WP_008521675.1, WP_008523256.1, WP_008521563.1, WP_008522679.1